One subsystem of Alcanivorax-pacificus (paromita98/RECONSTRUCTION-OF-GENOME-SCALE-METABOLIC-MODEL), a genome-scale metabolic model of Isoalcanivorax pacificus: 6 reactions.

1. Acyl-CoA:1-acyl-sn-glycero-3-phosphocholine O-acyltransferase, EC 2.3.1.23
   2-Lysolecithin + Acyl-CoA → H+ + CoA + Lecithin  (cytosol)
   KEGG R01318; MetaNetX MNXR106921

2. CDP-choline:1,2-diacyl-sn-glycerol cholinephosphotransferase, EC 2.7.8.2, 2.7.8.16
   1,2-Diacyl-sn-glycerol + CDPcholine → H+ + CMP + Lecithin  (cytosol)
   KEGG R01321; MetaNetX MNXR106923

3. Acyl-CoA:1-alkyl-sn-glycero-3-phosphocholine O-acyltransferase, EC 2.3.1.23
   Acyl-CoA + 1-Alkyl-sn-glycero-3-phosphocholine → H+ + CoA + 1-Radyl-2-acyl-sn-glycero-3-phosphocholine  (cytosol)
   MetaNetX MNXR108170

4. rxn07266, EC 2.7.8.2, 2.7.8.16
   CDPcholine + 1-Alkyl-2-acylglycerol ⇌ H+ + CMP + 1-Radyl-2-acyl-sn-glycero-3-phosphocholine  (cytosol)
   MetaNetX MNXR95531

5. CDP-choline:1-alkyl-2-acetylglycerol cholinephosphotransferase, EC 2.7.8.2, 2.7.8.16
   CDPcholine + 1-Alkyl-2-acetyl-sn-glycerol ⇌ H+ + CMP + 2-Acetyl-1-alkyl-sn-glycero-3-phosphocholine  (cytosol)
   KEGG R04321; MetaNetX MNXR108810

6. CMP-N-trimethyl-2-aminoethylphosphonate:1,2-diacylglycerol cholinephosphotransferase, EC 2.7.8.2, 2.7.8.16
   1,2-Diacyl-sn-glycerol + CMP-2-trimethylaminoethylphosphonate ⇌ H+ + CMP + Diacylglyceryl-2-trimethylaminoethylphosphonate  (cytosol)
   KEGG R04922; MetaNetX MNXR109221

Subsystem: ricinoleate biosynthesis